One subsystem of Clostridium ljungdahlii DSM 13528 (matthiaskoenig/cy3sbml), a genome-scale metabolic model of Clostridium ljungdahlii DSM 13528: 3 reactions and 4 genes.

1. Deoxyribose-phosphate aldolase, EC 4.1.2.4
   2-Deoxy-D-ribose 5-phosphate → Acetaldehyde + Glyceraldehyde 3-phosphate  (cytosol)
   Genes: CLJU_RS08910

2. 2-dehydro-3-deoxy-phosphogluconate aldolase, EC 4.1.2.14, 4.1.2.55
   2-Dehydro-3-deoxy-D-gluconate 6-phosphate → Glyceraldehyde 3-phosphate + Pyruvate  (cytosol)
   Genes: CLJU_RS05705 or CLJU_RS06680

3. Gluconokinase, EC 2.7.1.12
   ATP + D-Gluconate → 6-Phospho-D-gluconate + ADP + H+  (cytosol)
   Genes: CLJU_RS05695

Genes: CLJU_RS08910, CLJU_RS05705, CLJU_RS06680, CLJU_RS05695

Subsystem: Pentose phosphate pathway